Path2Models BMID000000141634: C5-Branched dibasic acid metabolism
Organism: Shewanella baltica (strain OS155 / ATCC BAA-1091)
5 reactions and 13 genes.
The model assigns no subsystems; reactions are grouped by the KEGG pathway of their KEGG reaction, so a group may be only a fragment of its pathway. Arrows are two-way because the pipeline did not curate directions.

- H2O + citraconate(2-) <-> D-erythro-3-methylmalate(2-) in the intracellular. R03898 (EC 4.2.1.35), encoded by Sbal_0388 or Sbal_0389.
- NADH(2-) + CO(2) + 2-oxobutanoate <-> D-erythro-3-methylmalate(2-) + NAD(+) in the intracellular. (2R,3S)-3-methylmalate:NAD+ oxidoreductase (EC 1.1.1.85, 1.1.1.n5), encoded by Sbal_0387.
- H2O + citraconate(2-) <-> D-citramalate(2-) in the intracellular. (R)-2-Methylmalate hydro-lyase (EC 4.2.1.35), encoded by Sbal_0388 or Sbal_0389.
- H(+) + 2 pyruvate <-> CO(2) + 2-acetyllactate in the intracellular. pyruvate:pyruvate acetaldehydetransferase (decarboxylating) (EC 2.2.1.6, 4.1.3.18), encoded by Sbal_2386 or Sbal_2387 or Sbal_4030 or Sbal_4031 or MetaCyc_GCTA_2439_MONOMER or MetaCyc_GCTA_2438_MONOMER or MetaCyc_GCTA_4149_MONOMER or MetaCyc_GCTA_4150_MONOMER.
- CoA + itaconate(2-) + ATP <-> itaconyl-CoA(5-) + ADP + phosphate in the intracellular. Itaconate:CoA ligase (ADP-forming) (EC 6.2.1.5), encoded by Sbal_2512 or Sbal_2513.

Genes: Sbal_0388, Sbal_0389, Sbal_0387, Sbal_2386, Sbal_2387, Sbal_4030, Sbal_4031, MetaCyc_GCTA_2439_MONOMER, MetaCyc_GCTA_2438_MONOMER, MetaCyc_GCTA_4149_MONOMER, MetaCyc_GCTA_4150_MONOMER, Sbal_2512, Sbal_2513